Phenylalanine, tyrosine and tryptophan biosynthesis in Saccharomyces cerevisiae S288C
Subsystem of The Consensus Genome-Scale Metabolic Model of Yeast (hongzhonglu/digital_cell_course), a genome-scale metabolic model of Saccharomyces cerevisiae S288C. It holds 18 reactions and 13 genes.

- D-erythrose 4-phosphate + H2O + phosphoenolpyruvate → 7-phospho-2-dehydro-3-deoxy-D-arabino-heptonic acid + phosphate in the mitochondrion. 2-deoxy-D-arabino-heptulosonate 7-phosphate synthetase (EC 2.5.1.54), encoded by ARO3 [YDR035W] or ARO4 [YBR249C].
- D-erythrose 4-phosphate + H2O + phosphoenolpyruvate → 7-phospho-2-dehydro-3-deoxy-D-arabino-heptonic acid + phosphate in the cytoplasm. 3-deoxy-D-arabino-heptulosonate 7-phosphate synthetase (EC 2.5.1.54), encoded by ARO4 [YBR249C] or ARO3 [YDR035W]. PMID 2880280.
- 7-phospho-2-dehydro-3-deoxy-D-arabino-heptonic acid → 3-dehydroquinate + phosphate in the cytoplasm. 3-dehydroquinate synthase (EC 1.1.1.25, 2.5.1.19, 2.7.1.71, 4.2.1.10, 4.2.3.4), encoded by ARO1 [YDR127W]. PMID 6355828.
- 3-dehydroquinate → 3-dehydroshikimate + H2O in the cytoplasm. 3-dehydroquinate dehydratase (EC 1.1.1.25, 2.5.1.19, 2.7.1.71, 4.2.1.10, 4.2.3.4), encoded by ARO1 [YDR127W].
- 3-dehydroshikimate + H+ + NADPH → NADP(+) + shikimate in the cytoplasm. shikimate dehydrogenase (EC 1.1.1.25, 2.5.1.19, 2.7.1.71, 4.2.1.10, 4.2.3.4), encoded by ARO1 [YDR127W]. PMID 6355828.
- NADP(+) + prephenate → 3-(4-hydroxyphenyl)pyruvate + CO2 + NADPH in the cytoplasm. prephenate dehydrogenase (NADP) (EC 1.3.1.13), encoded by TYR1 [YBR166C]. PMID 2697638.
- ATP + shikimate → 3-phosphoshikimic acid + ADP + H+ in the cytoplasm. shikimate kinase (EC 1.1.1.25, 2.5.1.19, 2.7.1.71, 4.2.1.10, 4.2.3.4), encoded by ARO1 [YDR127W]. PMID 6355828.
- 3-phosphoshikimic acid + phosphoenolpyruvate → 5-O-(1-carboxyvinyl)-3-phosphoshikimic acid + phosphate in the cytoplasm. 3-phosphoshikimate 1-carboxyvinyltransferase (EC 1.1.1.25, 2.5.1.19, 2.7.1.71, 4.2.1.10, 4.2.3.4), encoded by ARO1 [YDR127W]. PMID 6355828.
- 5-O-(1-carboxyvinyl)-3-phosphoshikimic acid → chorismate + phosphate in the cytoplasm. chorismate synthase (EC 4.2.3.5), encoded by ARO2 [YGL148W]. PMID 8971708.
- chorismate + L-glutamine → anthranilate + H+ + L-glutamate + pyruvate in the cytoplasm. anthranilate synthase (EC 4.1.3.27), encoded by TRP2 [YER090W] and TRP3 [YKL211C]. PMID 8001582.
- anthranilate + PRPP → diphosphate + N-(5-phospho-beta-D-ribosyl)anthranilate in the cytoplasm. anthranilate phosphoribosyltransferase (EC 2.4.2.18), encoded by TRP4 [YDR354W].
- N-(5-phospho-beta-D-ribosyl)anthranilate → 1-(2-carboxyphenylamino)-1-deoxy-D-ribulose 5-phosphate in the cytoplasm. phosphoribosylanthranilate isomerase (EC 5.3.1.24), encoded by TRP1 [YDR007W]. PMID 348687.
- 1-(2-carboxyphenylamino)-1-deoxy-D-ribulose 5-phosphate + H+ → 1-C-(indol-3-yl)glycerol 3-phosphate + CO2 + H2O in the cytoplasm. indole-3-glycerol-phosphate synthase (EC 4.1.1.48, 4.1.3.27), encoded by TRP3 [YKL211C]. PMID 6323449.
- 1-C-(indol-3-yl)glycerol 3-phosphate + L-serine → glyceraldehyde 3-phosphate + H2O + L-tryptophan in the cytoplasm. tryptophan synthase (indoleglycerol phosphate) (EC 4.2.1.20), encoded by TRP5 [YGL026C]. PMID 6342605.
- 2-oxoglutarate + L-tryptophan → indole-3-pyruvate + L-glutamate in the cytoplasm. tryptophan transaminase (EC 2.6.1.39, 2.6.1.57), encoded by ARO8 [YGL202W]. PMID 9491082, 9491083.
- 2-oxoglutarate + L-phenylalanine ⇌ keto-phenylpyruvate + L-glutamate in the cytoplasm. phenylalanine transaminase (EC 2.6.1.39, 2.6.1.57), encoded by ARO8 [YGL202W]. PMID 9491082, 9491083. MetaNetX ID curated (PR #220)
- chorismate → prephenate in the cytoplasm. chorismate mutase (EC 5.4.99.5), encoded by ARO7 [YPR060C]. PMID 3027508.
- H+ + prephenate → CO2 + H2O + keto-phenylpyruvate in the cytoplasm. prephenate dehydratase (EC 4.2.1.51), encoded by PHA2 [YNL316C]. PMID 7502583. MetaNetX ID curated (PR #220)